418136.12 (emmamglass/PATHGENN): Taurine and hypotaurine metabolism
Organism: Francisella tularensis subsp. tularensis WY96-3418
5 reactions and 5 genes.
The model file names no subsystems; reactions are grouped by the subsystem or pathway that their identifiers have in BiGG, VMH, KEGG or MetaCyc, so a group may be only a fragment of its pathway.
The model names genes by KEGG entries, such as achr:C2U31_11105. These are probably homologs, not this organism's own genes.

reaction | equation | compartment | EC | gene rule | PMID
Acetate Kinase (Ec:2.7.2.1) | Acetate + ATP <-> Acetylphosphate + ADP | cytosol | 2.7.2.1, 2.7.2.15 | achr:C2U31_11105 or ftw:FTW_1991 | -
Acetyl-Coa:Phosphate Acetyltransferase | Phosphate + Acetyl-CoA <-> CoA + Acetylphosphate | cytosol | 2.3.1.8 | ftu:FTT_1754 | -
3-Sulfino-L-alanine carboxy-lyase | H+ + 3-Sulfinoalanine -> Hypotaurine + CO2 | cytosol | 4.1.1.15, 4.1.1.29 | ftw:FTW_0076 | -
3-Sulfo-L-Alanine Carboxy-Lyase (Taurine-Forming) | H+ + L-Cysteate -> CO2 + Taurine | cytosol | 4.1.1.-, 4.1.1.15, 4.1.1.29 | ftw:FTW_0076 | -
(5-L-Glutamyl)-Peptide:Taurine 5-Glutamyltransferase | (5-L-Glutamyl)-peptide + Taurine <-> 5-Glutamyl-taurine + Peptide | cytosol | 2.3.2.2 | ftw:FTW_1228 | -

Genes: achr:C2U31_11105, ftw:FTW_1991, ftw:FTW_1228, ftw:FTW_0076, ftu:FTT_1754